Folate biosynthesis in an organism or community that the file does not name
Subsystem of Psychrobacter_sp_S38_bc33_testmultiplegenomes (TheMEMOLab/SalmonMicrobialGenomeAtlas_SMGA), a genome-scale metabolic model of an organism or community that the file does not name. It holds 13 reactions and 11 genes.
The model file names no subsystems; reactions are grouped by the subsystem or pathway that their identifiers have in BiGG, VMH, KEGG or MetaCyc, so a group may be only a fragment of its pathway.

- H2O + GTP => Formamidopyrimidine nucleoside triphosphate in the cytosol. GTP 8 9 hydrolase (EC 3.5.4.16), encoded by Psychrobacter_sp._S38_bc33__testmultiplegenomes.RAST.CDS.2675.
- H2O + Formamidopyrimidine nucleoside triphosphate <=> H+ + Formate + 2,5-Diaminopyrimidine nucleoside triphosphate in the cytosol. formamidopyrimidine nucleoside triphosphate amidohydrolase (EC 3.5.4.16), encoded by Psychrobacter_sp._S38_bc33__testmultiplegenomes.RAST.CDS.2675.
- 2,5-Diaminopyrimidine nucleoside triphosphate <=> 2,5-Diamino-6-(5-triphosphoryl-3,4-trihydroxy-2-oxopentyl)- amino-4-oxopyrimidine in the cytosol. 2 5 Diaminopyrimidine nucleoside triphosphate mutase (EC 3.5.4.16), encoded by Psychrobacter_sp._S38_bc33__testmultiplegenomes.RAST.CDS.2675.
- 2,5-Diamino-6-(5-triphosphoryl-3,4-trihydroxy-2-oxopentyl)- amino-4-oxopyrimidine => H2O + 2-Amino-4-hydroxy-6-(erythro-1,2,3-trihydroxypropyl)dihydropteridine triphosphate in the cytosol. 2 Amino 4 hydroxy 6 erythro 1 2 3 trihydroxypropyl dihydropteridine triphosphate hydrolase (EC 3.5.4.16), encoded by Psychrobacter_sp._S38_bc33__testmultiplegenomes.RAST.CDS.2172 or Psychrobacter_sp._S38_bc33__testmultiplegenomes.RAST.CDS.2675.
- L-Glutamine + Chorismate <=> L-Glutamate + 4-amino-4-deoxychorismate in the cytosol. chorismate L glutamine aminotransferase (EC 2.6.1.85), encoded by Psychrobacter_sp._S38_bc33__testmultiplegenomes.RAST.CDS.2694 or Psychrobacter_sp._S38_bc33__testmultiplegenomes.RAST.CDS.803.
- 4-amino-4-deoxychorismate => H+ + Pyruvate + 4-Aminobenzoate in the cytosol. 4 amino 4 deoxychorismate pyruvate lyase (EC 4.1.3.38), encoded by Psychrobacter_sp._S38_bc33__testmultiplegenomes.RAST.CDS.1266.
- 4-Aminobenzoate + 6-hydroxymethyl dihydropterin <=> H2O + Dihydropteroate in the cytosol. 2 amino 4 hydroxy 6 hydroxymethyl 7 8 dihydropteridine 4 aminobenzoate 2 amino 4 hydroxydihydropteridine 6 methenyltransferase (EC 2.5.1.15), encoded by Psychrobacter_sp._S38_bc33__testmultiplegenomes.RAST.CDS.615 or Psychrobacter_sp._S38_bc33__testmultiplegenomes.RAST.CDS.1237.
- ATP + L-Glutamate + Dihydropteroate => H+ + ADP + Phosphate + 7,8-Dihydrofolate in the cytosol. 7 8 dihydropteroate L glutamate ligase ADP forming (EC 6.3.2.12, 6.3.2.17), encoded by Psychrobacter_sp._S38_bc33__testmultiplegenomes.RAST.CDS.1639 and Psychrobacter_sp._S38_bc33__testmultiplegenomes.RAST.CDS.1639.
- 4-Aminobenzoate + 6-hydroxymethyl-dihydropterin pyrophosphate => H+ + Diphosphate + Dihydropteroate in the cytosol. 2 amino 4 hydroxy 6 hydroxymethyl 7 8 dihydropteridine diphosphate 4 aminobenzoate 2 amino 4 hydroxydihydropteridine 6 methenyltransferase (EC 2.5.1.15), encoded by Psychrobacter_sp._S38_bc33__testmultiplegenomes.RAST.CDS.615 or Psychrobacter_sp._S38_bc33__testmultiplegenomes.RAST.CDS.1237.
- H+ + NADH + 6,7-Dihydrobiopterin <=> NAD+ + Tetrahydrobiopterin in the cytosol. 5 6 7 8 tetrahydrobiopterin NAD plus oxidoreductase (EC 1.5.1.34, 1.6.99.7), encoded by Psychrobacter_sp._S38_bc33__testmultiplegenomes.RAST.CDS.530 or Psychrobacter_sp._S38_bc33__testmultiplegenomes.RAST.CDS.2423.
- H+ + NADPH + 6,7-Dihydrobiopterin <=> NADP+ + Tetrahydrobiopterin in the cytosol. 5 6 7 8 tetrahydrobiopterin NADP plus oxidoreductase (EC 1.5.1.34), encoded by Psychrobacter_sp._S38_bc33__testmultiplegenomes.RAST.CDS.530 or Psychrobacter_sp._S38_bc33__testmultiplegenomes.RAST.CDS.2423.
- Dihydroneopterin <=> 6-hydroxymethyl dihydropterin + Glycolaldehyde in the cytosol. 2 amino 4 hydroxy 6 D erythro 1 2 3 trihydroxypropyl 7 8 dihydropteridine glycolaldehyde lyase (EC 4.1.2.25), encoded by Psychrobacter_sp._S38_bc33__testmultiplegenomes.RAST.CDS.2293.
- ATP + 6-hydroxymethyl dihydropterin => H+ + AMP + 6-hydroxymethyl-dihydropterin pyrophosphate in the cytosol. ATP 2 amino 4 hydroxy 6 hydroxymethyl 7 8 dihydropteridine 6 pyrophosphotransferase (EC 2.7.6.3), encoded by Psychrobacter_sp._S38_bc33__testmultiplegenomes.RAST.CDS.1237.

Genes: Psychrobacter_sp._S38_bc33__testmultiplegenomes.RAST.CDS.2675, Psychrobacter_sp._S38_bc33__testmultiplegenomes.RAST.CDS.2694, Psychrobacter_sp._S38_bc33__testmultiplegenomes.RAST.CDS.803, Psychrobacter_sp._S38_bc33__testmultiplegenomes.RAST.CDS.530, Psychrobacter_sp._S38_bc33__testmultiplegenomes.RAST.CDS.2423, Psychrobacter_sp._S38_bc33__testmultiplegenomes.RAST.CDS.1639, Psychrobacter_sp._S38_bc33__testmultiplegenomes.RAST.CDS.615, Psychrobacter_sp._S38_bc33__testmultiplegenomes.RAST.CDS.1237, Psychrobacter_sp._S38_bc33__testmultiplegenomes.RAST.CDS.2293, Psychrobacter_sp._S38_bc33__testmultiplegenomes.RAST.CDS.2172, Psychrobacter_sp._S38_bc33__testmultiplegenomes.RAST.CDS.1266